A KEGG organism pathway
Organism: Novosphingobium sp. EMRT-2 (Prokaryotes > Bacteria > Alphaproteobacteria > Novosphingobium)
Genes are placed on KEGG's reference pathway by orthology. The organism may not use every step.

## Reaction sequence 1
1) L-Glutamate => gamma-L-Glutamyl-L-cysteine. ATP + L-Glutamate + L-Cysteine <=> ADP + Orthophosphate + gamma-L-Glutamyl-L-cysteine (R00894, EC 6.3.2.2). Catalysed by glutamate---cysteine ligase: FA702_14690.
2) gamma-L-Glutamyl-L-cysteine => Glutathione. ATP + gamma-L-Glutamyl-L-cysteine + Glycine <=> ADP + Orthophosphate + Glutathione (R00497, EC 6.3.2.3). Catalysed by glutathione synthase: gshB (FA702_03280).

## Further reactions
  5-Oxoproline => L-Glutamate. ATP + 5-Oxoproline + 2 H2O <=> ADP + Orthophosphate + L-Glutamate (R00251, EC 3.5.2.9). Catalysed by 5-oxoprolinase (ATP-hydrolysing): FA702_03810.
  NADPH + Glutathione disulfide => NADP+ + Glutathione. 2 Glutathione + NADP+ <=> Glutathione disulfide + NADPH + H+ (R00115, EC 1.8.1.7). Catalysed by glutathione reductase (NADPH): gorA (FA702_16825).
  Glutathione => Glutathione disulfide. Hydrogen peroxide + 2 Glutathione <=> Glutathione disulfide + 2 H2O (R00274, EC 1.11.1.9). Catalysed by glutathione peroxidase: FA702_03615, FA702_12735.
  Glutathione => Cys-Gly + L-Glutamate. Glutathione + H2O <=> Cys-Gly + L-Glutamate (R00494, EC 3.4.19.13). Catalysed by gamma-glutamyltranspeptidase / glutathione hydrolase: ggt (FA702_11040).
  Cys-Gly => Glycine + L-Cysteine. Cys-Gly + H2O <=> L-Cysteine + Glycine (R00899, EC 3.4.11.1, 3.4.11.2). Catalysed by leucyl aminopeptidase: FA702_14165, FA702_14995; aminopeptidase N: pepN (FA702_12165).
  Glutathione + L-Amino acid => (5-L-Glutamyl)-L-amino acid + Cys-Gly. Glutathione + L-Amino acid <=> Cys-Gly + (5-L-Glutamyl)-L-amino acid (R01262, EC 2.3.2.2). Catalysed by gamma-glutamyltranspeptidase / glutathione hydrolase: ggt.
  RX + Glutathione => R-S-Glutathione. RX + Glutathione <=> Halide + R-S-Glutathione (R03522, EC 2.5.1.18). Catalysed by glutathione S-transferase: FA702_09240, FA702_01585, FA702_02625, FA702_06315, FA702_12810, FA702_07395, FA702_16240, FA702_12730, FA702_19265, FA702_11995.
  R-S-Glutathione => R-S-Cysteinylglycine + L-Glutamate. R-S-Glutathione + H2O <=> R-S-Cysteinylglycine + L-Glutamate (R03916, EC 2.3.2.2). Catalysed by gamma-glutamyltranspeptidase / glutathione hydrolase: ggt.
  R-S-Cysteinylglycine => S-Substituted L-cysteine + Glycine. R-S-Cysteinylglycine + H2O <=> S-Substituted L-cysteine + Glycine (R04951, EC 3.4.11.1, 3.4.11.2). Catalysed by leucyl aminopeptidase: FA702_14165, FA702_14995; aminopeptidase N: pepN.
  Glutathione => Glutathione disulfide. 2 Glutathione + ROOH <=> Glutathione disulfide + H2O + ROH (R12578, EC 1.11.1.27). Catalysed by glutaredoxin/glutathione-dependent peroxiredoxin: FA702_02680.
  NADP+ => NADPH. Isocitrate + NADP+ <=> 2-Oxoglutarate + CO2 + NADPH + H+ (R00267, EC 1.1.1.42). Catalysed by isocitrate dehydrogenase: FA702_00605.
  NADP+ => NADPH. beta-D-Glucose 6-phosphate + NADP+ <=> D-Glucono-1,5-lactone 6-phosphate + NADPH + H+ (R02736, EC 1.1.1.363, 1.1.1.49). Catalysed by glucose-6-phosphate 1-dehydrogenase: zwf (FA702_02375).
  L-Ornithine => Putrescine. L-Ornithine <=> Putrescine + CO2 (R00670, EC 4.1.1.17). Catalysed by ornithine decarboxylase: FA702_03480.

This pathway is Glutathione metabolism - Novosphingobium sp. EMRT-2.
KEGG pathway nor00480
Class: Metabolism > Metabolism of other amino acids

## Modules complete in this genome
  Glutathione biosynthesis, glutamate => glutathione (M00118)
